One subsystem of Lactobacillus delbrueckii subsp. bulgaricus ATCC BAA-365 (Tjmoutinho/Lactobacillus), a genome-scale metabolic model of Lactobacillus delbrueckii subsp. bulgaricus: 40 reactions and 45 genes.
The model file names no subsystems; reactions are grouped by the subsystem or pathway that their identifiers have in BiGG, VMH, KEGG or MetaCyc, so a group may be only a fragment of its pathway.

1. ATP:CMP phosphotransferase, EC 2.7.4.14, 2.7.4.25
   ATP + CMP + H+ <-> ADP + CDP  (cytosol)
   Genes: 321956_._7_._peg_._773

2. ATP:dCMP phosphotransferase, EC 2.7.4.14, 2.7.4.25
   ATP + H+ + dCMP <-> ADP + dCDP  (cytosol)
   Genes: 321956_._7_._peg_._773

3. 2'-Deoxycytidine 5'-monophosphate phosphohydrolase, EC 3.1.3.-, 3.1.3.5
   H2O + dCMP -> Phosphate + Deoxycytidine  (cytosol)
   Genes: 321956_._7_._peg_._1242

4. Deoxycytidine aminohydrolase, EC 3.5.4.14, 3.5.4.5
   H2O + H+ + Deoxycytidine -> NH3 + Deoxyuridine  (cytosol)
   Genes: 321956_._7_._peg_._1139 or 321956_._7_._peg_._1297

5. ATP:deoxyuridine 5'-phosphotransferase, EC 2.7.1.21
   ATP + Deoxyuridine <-> ADP + H+ + dUMP  (cytosol)
   Genes: 321956_._7_._peg_._632

6. dCTP aminohydrolase (dUMP-forming), EC 3.5.4.30
   2 H2O + dCTP <-> PPi + NH3 + H+ + dUMP  (cytosol)
   Genes: 321956_._7_._peg_._1139

7. ATP:dUMP phosphotransferase, EC 2.7.4.4, 2.7.4.9
   ATP + H+ + dUMP <-> ADP + dUDP  (cytosol)
   Genes: 321956_._7_._peg_._1287

8. 2'-Deoxyuridine 5'-monophosphate phosphohydrolase, EC 3.1.3.5
   H2O + dUMP -> Phosphate + Deoxyuridine  (cytosol)
   Genes: 321956_._7_._peg_._1242

9. 5,10-Methylenetetrahydrofolate:dUMP C-methyltransferase, EC 2.1.1.45
   5-10-Methylenetetrahydrofolate + dUMP -> dTMP + Dihydrofolate  (cytosol)
   Genes: 321956_._7_._peg_._721

10. Thymidylate 5'-phosphohydrolase, EC 3.1.3.35, 3.1.3.5
   H2O + dTMP -> Phosphate + Thymidine  (cytosol)
   Genes: 321956_._7_._peg_._1242

11. ATP:thymidine 5'-phosphotransferase, EC 2.7.1.21
   ATP + Thymidine <-> ADP + H+ + dTMP  (cytosol)
   Genes: 321956_._7_._peg_._632

12. ATP:dTMP phosphotransferase, EC 2.7.4.12, 2.7.4.13, 2.7.4.9
   ATP + H+ + dTMP <-> ADP + dTDP  (cytosol)
   Genes: 321956_._7_._peg_._1487

13. dCMP aminohydrolase, EC 3.5.4.12
   H2O + H+ + dCMP -> NH3 + dUMP  (cytosol)
   Genes: 321956_._7_._peg_._294

14. Orotidine-5'-phosphate:diphosphate phospho-alpha-D-ribosyl-transferase, EC 2.4.2.10
   PRPP + Orotate -> PPi + H+ + Orotidylic acid  (cytosol)
   Genes: 321956_._7_._peg_._1402 or 321956_._7_._peg_._1312

15. orotidine-5'-phosphate carboxy-lyase (UMP-forming), EC 4.1.1.23
   H+ + Orotidylic acid -> CO2 + UMP  (cytosol)
   Genes: 321956_._7_._peg_._1401

16. Uridine 5'-monophosphate phosphohydrolase, EC 3.1.3.5
   H2O + UMP -> Phosphate + Uridine  (cytosol)
   Genes: 321956_._7_._peg_._1242

17. Uridine:phosphate alpha-D-ribosyltransferase, EC 2.4.2.2, 2.4.2.3
   Phosphate + Uridine <-> Uracil + Ribose 1-phosphate  (cytosol)
   Genes: 321956_._7_._peg_._266

18. uracil hydro-lyase (adding D-ribose 5-phosphate;pseudouridine-5'-phosphate-forming), EC 3.2.-.-, 4.2.1.70
   Uracil + ribose-5-phosphate -> H2O + Pseudouridine 5'-phosphate  (cytosol)
   Genes: 321956_._7_._peg_._658 and 321956_._7_._peg_._770 and 321956_._7_._peg_._907

19. UMP:diphosphate phospho-alpha-D-ribosyltransferase, EC 2.4.2.9
   Uracil + PRPP -> PPi + H+ + UMP  (cytosol)
   Genes: (321956_._7_._peg_._1494 or 321956_._7_._peg_._1870) and 321956_._7_._peg_._636

20. GTP:uridine 5'-phosphotransferase, EC 2.7.1.48
   GTP + Uridine <-> GDP + H+ + UMP  (cytosol)
   Genes: 321956_._7_._peg_._456 or 321956_._7_._peg_._457

21. ATP:UMP phosphotransferase, EC 2.7.4.14, 2.7.4.22, 2.7.4.4
   ATP + H+ + UMP <-> ADP + UDP  (cytosol)
   Genes: 321956_._7_._peg_._368 or 321956_._7_._peg_._1287

22. ATP:uridine 5'-phosphotransferase, EC 2.7.1.48
   ATP + Uridine <-> ADP + H+ + UMP  (cytosol)
   Genes: 321956_._7_._peg_._456 or 321956_._7_._peg_._457

23. ITP:uridine 5'-phosphotransferase, EC 2.7.1.48
   ITP + Uridine <-> H+ + IDP + UMP  (cytosol)
   Genes: 321956_._7_._peg_._456 or 321956_._7_._peg_._457

24. ITP:cytidine 5'-phosphotransferase, EC 2.7.1.48
   ITP + Cytidine <-> CMP + H+ + IDP  (cytosol)
   Genes: 321956_._7_._peg_._773

25. (S)-Dihydroorotate amidohydrolase, EC 3.5.2.3
   H2O + S-Dihydroorotate <-> H+ + N-Carbamoyl-L-aspartate  (cytosol)
   Genes: 321956_._7_._peg_._1868 or 321956_._7_._peg_._925 or 321956_._7_._peg_._926

26. 2',3'-Cyclic CMP 3'-nucleotidohydrolase, EC 3.1.4.16
   H2O + 2',3'-Cyclic CMP -> H+ + 3'-CMP  (cytosol)
   Genes: 321956_._7_._peg_._750

27. Cytidine-5'-monophosphate phosphohydrolase, EC 3.1.3.5, 3.1.3.91
   H2O + CMP -> Phosphate + Cytidine  (cytosol)
   Genes: 321956_._7_._peg_._1242

28. GTP:cytidine 5'-phosphotransferase, EC 2.7.1.-, 2.7.1.48
   GTP + Cytidine <-> GDP + CMP + H+  (cytosol)
   Genes: 321956_._7_._peg_._456 or 321956_._7_._peg_._457

29. ATP:cytidine 5'-phosphotransferase, EC 2.7.1.-, 2.7.1.213, 2.7.1.48
   ATP + Cytidine <-> ADP + CMP + H+  (cytosol)
   Genes: 321956_._7_._peg_._456 or 321956_._7_._peg_._457

30. UTP:cytidine 5'-phosphotransferase, EC 2.7.1.48
   UTP + Cytidine <-> UDP + CMP + H+  (cytosol)
   Genes: 321956_._7_._peg_._456 or 321956_._7_._peg_._457

31. Cytidine aminohydrolase, EC 3.5.4.5
   H2O + H+ + Cytidine -> NH3 + Uridine  (cytosol)
   Genes: 321956_._7_._peg_._1139 or 321956_._7_._peg_._1297

32. 2',3'-Cyclic UMP 3'-nucleotidohydrolase, EC 3.1.4.16
   H2O + 2',3'-Cyclic UMP -> H+ + 3'-UMP  (cytosol)
   Genes: 321956_._7_._peg_._750

33. UTP:L-glutamine amido-ligase (ADP-forming), EC 6.3.4.2
   H2O + ATP + L-Glutamine + UTP -> ADP + Phosphate + L-Glutamate + CTP + 2 H+  (cytosol)
   Genes: 321956_._7_._peg_._309

34. 2'-Deoxyuridine 5'-triphosphate:oxydized-thioredoxin 2'-oxidoreductase, EC 1.17.4.2
   CTP + trdrd -> H2O + dCTP + trdox  (cytosol)
   Genes: 321956_._7_._peg_._185

35. NADPH:oxidized-thioredoxin oxidoreductase, EC 1.6.4.5, 1.8.1.9
   NADPH + H+ + trdox <-> NADP + trdrd  (cytosol)
   Genes: 321956_._7_._peg_._1442 or 321956_._7_._peg_._547

36. 2'-Deoxyuridine 5'-triphosphate:oxydized-thioredoxin 2'-oxidoreductase, EC 1.17.4.2
   UTP + trdrd -> H2O + dUTP + trdox  (cytosol)
   Genes: 321956_._7_._peg_._185

37. dUTP nucleotidohydrolase, EC 3.6.1.19, 3.6.1.23
   H2O + dUTP -> PPi + 2 H+ + dUMP  (cytosol)
   Genes: 321956_._7_._peg_._1570 or 321956_._7_._peg_._521

38. UTP:ammonia ligase(ADP-forming), EC 6.3.4.2
   ATP + NH3 + UTP <-> ADP + Phosphate + CTP + 2 H+  (cytosol)
   Genes: 321956_._7_._peg_._309

39. hydrogen-carbonate:L-glutamine amido-ligase (ADP-forming, carbamate-phosphorylating), EC 6.3.5.5
   H2O + 2 ATP + L-Glutamine + H2CO3 -> 2 ADP + Phosphate + L-Glutamate + 2 H+ + Carbamoylphosphate  (cytosol)
   Genes: (321956_._7_._peg_._1005 or 321956_._7_._peg_._1867 or 321956_._7_._peg_._908 or 321956_._7_._peg_._952) and (321956_._7_._peg_._1006 or 321956_._7_._peg_._1007 or 321956_._7_._peg_._1866 or 321956_._7_._peg_._421 or 321956_._7_._peg_._909 or 321956_._7_._peg_._950 or 321956_._7_._peg_._951)

40. Carbamoyl-phosphate:L-aspartate carbamoyltransferase, EC 2.1.3.2
   L-Aspartate + Carbamoylphosphate -> Phosphate + H+ + N-Carbamoyl-L-aspartate  (cytosol)
   Genes: 321956_._7_._peg_._1869 or 321956_._7_._peg_._924

Genes: 321956_._7_._peg_._773, 321956_._7_._peg_._1242, 321956_._7_._peg_._185, 321956_._7_._peg_._1401, 321956_._7_._peg_._294, 321956_._7_._peg_._1402, 321956_._7_._peg_._1312, 321956_._7_._peg_._1868, 321956_._7_._peg_._925, 321956_._7_._peg_._926, 321956_._7_._peg_._456, 321956_._7_._peg_._457, 321956_._7_._peg_._750, 321956_._7_._peg_._632, 321956_._7_._peg_._658, 321956_._7_._peg_._770, 321956_._7_._peg_._907, 321956_._7_._peg_._1494, 321956_._7_._peg_._1870, 321956_._7_._peg_._636, 321956_._7_._peg_._309, 321956_._7_._peg_._1869, 321956_._7_._peg_._924, 321956_._7_._peg_._1005, 321956_._7_._peg_._1867, 321956_._7_._peg_._908, 321956_._7_._peg_._952, 321956_._7_._peg_._1006, 321956_._7_._peg_._1007, 321956_._7_._peg_._1866, 321956_._7_._peg_._421, 321956_._7_._peg_._909, 321956_._7_._peg_._950, 321956_._7_._peg_._951, 321956_._7_._peg_._1139, 321956_._7_._peg_._266, 321956_._7_._peg_._1287, 321956_._7_._peg_._1297, 321956_._7_._peg_._368, 321956_._7_._peg_._1570, 321956_._7_._peg_._521, 321956_._7_._peg_._1487, 321956_._7_._peg_._1442, 321956_._7_._peg_._547, 321956_._7_._peg_._721

Subsystem: Pyrimidine metabolism